Metabolic pathways - Streptococcus pyogenes MGAS8232 (serotype M18) (part 1 of 4)
KEGG pathway spm01100
Organism: Streptococcus pyogenes MGAS8232 (serotype M18) (Prokaryotes > Bacteria > Bacilli > Streptococcus)
Derived from the reference map by orthology, which does not show that the pathway is active here.
Class: Pathway map

Fatty acid biosynthesis, elongation (module M00083, complete in this genome):
Step 1: Acetyl-[acyl-carrier protein] + Malonyl-[acyl-carrier protein] <=> Acetoacetyl-[acp]. Acetyl-[acyl-carrier protein] + Malonyl-[acyl-carrier protein] <=> Acetoacetyl-[acp] + CO2 + Acyl-carrier protein (R04355, EC 2.3.1.179). Catalysed by 3-oxoacyl-[acyl-carrier-protein] synthase II: spyM18_1820.
Step 2: Acetoacetyl-[acp] <=> (3R)-3-Hydroxybutanoyl-[acyl-carrier protein]. (3R)-3-Hydroxybutanoyl-[acyl-carrier protein] + NADP+ <=> Acetoacetyl-[acp] + NADPH + H+ (R04533, EC 1.1.1.100). Catalysed by 3-oxoacyl-[acyl-carrier protein] reductase: spyM18_0483, spyM18_1821.
Step 3: (3R)-3-Hydroxybutanoyl-[acyl-carrier protein] <=> But-2-enoyl-[acyl-carrier protein]. (3R)-3-Hydroxybutanoyl-[acyl-carrier protein] <=> But-2-enoyl-[acyl-carrier protein] + H2O (R04428, EC 4.2.1.59). Catalysed by 3-hydroxyacyl-[acyl-carrier-protein] dehydratase: spyM18_1818.
Step 4: But-2-enoyl-[acyl-carrier protein] <=> Butyryl-[acp]. Butyryl-[acp] + NAD+ <=> But-2-enoyl-[acyl-carrier protein] + NADH + H+ (R04429, EC 1.3.1.9). Catalysed by enoyl-[acyl-carrier protein] reductase II: spyM18_1823.
Step 5: Butyryl-[acp] + Malonyl-[acyl-carrier protein] <=> 3-Oxohexanoyl-[acp]. Butyryl-[acp] + Malonyl-[acyl-carrier protein] <=> 3-Oxohexanoyl-[acp] + CO2 + Acyl-carrier protein (R04952, EC 2.3.1.179). Catalysed by 3-oxoacyl-[acyl-carrier-protein] synthase II: spyM18_1820.
Step 6: 3-Oxohexanoyl-[acp] <=> (3R)-3-Hydroxyhexanoyl-[acyl-carrier protein]. (3R)-3-Hydroxyhexanoyl-[acyl-carrier protein] + NADP+ <=> 3-Oxohexanoyl-[acp] + NADPH + H+ (R04953, EC 1.1.1.100). Catalysed by 3-oxoacyl-[acyl-carrier protein] reductase: spyM18_0483, spyM18_1821.
Step 7: (3R)-3-Hydroxyhexanoyl-[acyl-carrier protein] <=> trans-Hex-2-enoyl-[acp]. (3R)-3-Hydroxyhexanoyl-[acyl-carrier protein] <=> trans-Hex-2-enoyl-[acp] + H2O (R04954, EC 4.2.1.59). Catalysed by 3-hydroxyacyl-[acyl-carrier-protein] dehydratase: spyM18_1818.
Step 8: trans-Hex-2-enoyl-[acp] <=> Hexanoyl-[acp]. Hexanoyl-[acp] + NAD+ <=> trans-Hex-2-enoyl-[acp] + NADH + H+ (R04955, EC 1.3.1.9). Catalysed by enoyl-[acyl-carrier protein] reductase II: spyM18_1823.
Step 9: Hexanoyl-[acp] + Malonyl-[acyl-carrier protein] <=> 3-Oxooctanoyl-[acp]. Hexanoyl-[acp] + Malonyl-[acyl-carrier protein] <=> 3-Oxooctanoyl-[acp] + CO2 + Acyl-carrier protein (R04957, EC 2.3.1.179). Catalysed by 3-oxoacyl-[acyl-carrier-protein] synthase II: spyM18_1820.
Step 10: 3-Oxooctanoyl-[acp] <=> (3R)-3-Hydroxyoctanoyl-[acyl-carrier protein]. (3R)-3-Hydroxyoctanoyl-[acyl-carrier protein] + NADP+ <=> 3-Oxooctanoyl-[acp] + NADPH + H+ (R04536, EC 1.1.1.100). Catalysed by 3-oxoacyl-[acyl-carrier protein] reductase: spyM18_0483, spyM18_1821.
Step 11: (3R)-3-Hydroxyoctanoyl-[acyl-carrier protein] <=> trans-Oct-2-enoyl-[acp]. (3R)-3-Hydroxyoctanoyl-[acyl-carrier protein] <=> trans-Oct-2-enoyl-[acp] + H2O (R04537, EC 4.2.1.59). Catalysed by 3-hydroxyacyl-[acyl-carrier-protein] dehydratase: spyM18_1818.
Step 12: trans-Oct-2-enoyl-[acp] <=> Octanoyl-[acp]. Octanoyl-[acp] + NAD+ <=> trans-Oct-2-enoyl-[acp] + NADH + H+ (R04958, EC 1.3.1.9). Catalysed by enoyl-[acyl-carrier protein] reductase II: spyM18_1823.
Step 13: Octanoyl-[acp] + Malonyl-[acyl-carrier protein] <=> 3-Oxodecanoyl-[acp]. Octanoyl-[acp] + Malonyl-[acyl-carrier protein] <=> 3-Oxodecanoyl-[acp] + CO2 + Acyl-carrier protein (R04960, EC 2.3.1.179). Catalysed by 3-oxoacyl-[acyl-carrier-protein] synthase II: spyM18_1820.
Step 14: 3-Oxodecanoyl-[acp] <=> (3R)-3-Hydroxydecanoyl-[acyl-carrier protein]. (3R)-3-Hydroxydecanoyl-[acyl-carrier protein] + NADP+ <=> 3-Oxodecanoyl-[acp] + NADPH (R04534, EC 1.1.1.100). Catalysed by 3-oxoacyl-[acyl-carrier protein] reductase: spyM18_0483, spyM18_1821.
Step 15: (3R)-3-Hydroxydecanoyl-[acyl-carrier protein] <=> trans-Dec-2-enoyl-[acp]. (3R)-3-Hydroxydecanoyl-[acyl-carrier protein] <=> trans-Dec-2-enoyl-[acp] + H2O (R04535, EC 4.2.1.59). Catalysed by 3-hydroxyacyl-[acyl-carrier-protein] dehydratase: spyM18_1818.
Step 16: trans-Dec-2-enoyl-[acp] <=> Decanoyl-[acp]. Decanoyl-[acp] + NAD+ <=> trans-Dec-2-enoyl-[acp] + NADH + H+ (R04961, EC 1.3.1.9). Catalysed by enoyl-[acyl-carrier protein] reductase II: spyM18_1823.
Step 17: Decanoyl-[acp] + Malonyl-[acyl-carrier protein] <=> 3-Oxododecanoyl-[acp]. Decanoyl-[acp] + Malonyl-[acyl-carrier protein] <=> 3-Oxododecanoyl-[acp] + CO2 + Acyl-carrier protein (R04963, EC 2.3.1.179). Catalysed by 3-oxoacyl-[acyl-carrier-protein] synthase II: spyM18_1820.
Step 18: 3-Oxododecanoyl-[acp] <=> (3R)-3-Hydroxydodecanoyl-[acyl-carrier protein]. (3R)-3-Hydroxydodecanoyl-[acyl-carrier protein] + NADP+ <=> 3-Oxododecanoyl-[acp] + NADPH + H+ (R04964, EC 1.1.1.100). Catalysed by 3-oxoacyl-[acyl-carrier protein] reductase: spyM18_0483, spyM18_1821.
Step 19: (3R)-3-Hydroxydodecanoyl-[acyl-carrier protein] <=> trans-Dodec-2-enoyl-[acp]. (3R)-3-Hydroxydodecanoyl-[acyl-carrier protein] <=> trans-Dodec-2-enoyl-[acp] + H2O (R04965, EC 4.2.1.59). Catalysed by 3-hydroxyacyl-[acyl-carrier-protein] dehydratase: spyM18_1818.
Step 20: trans-Dodec-2-enoyl-[acp] <=> Dodecanoyl-[acyl-carrier protein]. Dodecanoyl-[acyl-carrier protein] + NAD+ <=> trans-Dodec-2-enoyl-[acp] + NADH + H+ (R04724, EC 1.3.1.9). Catalysed by enoyl-[acyl-carrier protein] reductase II: spyM18_1823.
Step 21: Dodecanoyl-[acyl-carrier protein] + Malonyl-[acyl-carrier protein] <=> 3-Oxotetradecanoyl-[acp]. Dodecanoyl-[acyl-carrier protein] + Malonyl-[acyl-carrier protein] <=> 3-Oxotetradecanoyl-[acp] + CO2 + Acyl-carrier protein (R04726, EC 2.3.1.179). Catalysed by 3-oxoacyl-[acyl-carrier-protein] synthase II: spyM18_1820.
Step 22: 3-Oxotetradecanoyl-[acp] <=> (3R)-3-Hydroxytetradecanoyl-[acyl-carrier protein]. (3R)-3-Hydroxytetradecanoyl-[acyl-carrier protein] + NADP+ <=> 3-Oxotetradecanoyl-[acp] + NADPH + H+ (R04566, EC 1.1.1.100). Catalysed by 3-oxoacyl-[acyl-carrier protein] reductase: spyM18_0483, spyM18_1821.
Step 23: (3R)-3-Hydroxytetradecanoyl-[acyl-carrier protein] <=> trans-Tetradec-2-enoyl-[acp]. (3R)-3-Hydroxytetradecanoyl-[acyl-carrier protein] <=> trans-Tetradec-2-enoyl-[acp] + H2O (R04568, EC 4.2.1.59). Catalysed by 3-hydroxyacyl-[acyl-carrier-protein] dehydratase: spyM18_1818.
Step 24: trans-Tetradec-2-enoyl-[acp] <=> Tetradecanoyl-[acp]. Tetradecanoyl-[acp] + NAD+ <=> trans-Tetradec-2-enoyl-[acp] + NADH + H+ (R04966, EC 1.3.1.9). Catalysed by enoyl-[acyl-carrier protein] reductase II: spyM18_1823.
Step 25: Tetradecanoyl-[acp] + Malonyl-[acyl-carrier protein] <=> 3-Oxohexadecanoyl-[acp]. Tetradecanoyl-[acp] + Malonyl-[acyl-carrier protein] <=> 3-Oxohexadecanoyl-[acp] + CO2 + Acyl-carrier protein (R04968, EC 2.3.1.179). Catalysed by 3-oxoacyl-[acyl-carrier-protein] synthase II: spyM18_1820.
Step 26: 3-Oxohexadecanoyl-[acp] <=> (3R)-3-Hydroxypalmitoyl-[acyl-carrier protein]. (3R)-3-Hydroxypalmitoyl-[acyl-carrier protein] + NADP+ <=> 3-Oxohexadecanoyl-[acp] + NADPH + H+ (R04543, EC 1.1.1.100). Catalysed by 3-oxoacyl-[acyl-carrier protein] reductase: spyM18_0483, spyM18_1821.
Step 27: (3R)-3-Hydroxypalmitoyl-[acyl-carrier protein] <=> trans-Hexadec-2-enoyl-[acp]. (3R)-3-Hydroxypalmitoyl-[acyl-carrier protein] <=> trans-Hexadec-2-enoyl-[acp] + H2O (R04544, EC 4.2.1.59). Catalysed by 3-hydroxyacyl-[acyl-carrier-protein] dehydratase: spyM18_1818.
Step 28: trans-Hexadec-2-enoyl-[acp] <=> Hexadecanoyl-[acp]. Hexadecanoyl-[acp] + NAD+ <=> trans-Hexadec-2-enoyl-[acp] + NADH + H+ (R04969, EC 1.3.1.9). Catalysed by enoyl-[acyl-carrier protein] reductase II: spyM18_1823.

De novo purine biosynthesis, PRPP + glutamine => IMP (module M00048, complete in this genome):
Step 1: 5-Phospho-alpha-D-ribose 1-diphosphate + L-Glutamine <=> 5-Phosphoribosylamine. 5-Phosphoribosylamine + Diphosphate + L-Glutamate <=> L-Glutamine + 5-Phospho-alpha-D-ribose 1-diphosphate + H2O (R01072, EC 2.4.2.14). Catalysed by amidophosphoribosyltransferase: purF (spyM18_0027).
Step 2: 5-Phosphoribosylamine <=> 5'-Phosphoribosylglycinamide. ATP + 5-Phosphoribosylamine + Glycine <=> ADP + Orthophosphate + 5'-Phosphoribosylglycinamide (R04144, EC 6.3.4.13). Catalysed by phosphoribosylamine---glycine ligase: purD (spyM18_0032).
Step 3: 5'-Phosphoribosylglycinamide <=> 5'-Phosphoribosyl-N-formylglycinamide. 10-Formyltetrahydrofolate + 5'-Phosphoribosylglycinamide <=> Tetrahydrofolate + 5'-Phosphoribosyl-N-formylglycinamide (R04325, EC 2.1.2.2). Catalysed by phosphoribosylglycinamide formyltransferase 1: purN (spyM18_0029).
Step 4: 5'-Phosphoribosyl-N-formylglycinamide <=> 2-(Formamido)-N1-(5'-phosphoribosyl)acetamidine. ATP + 5'-Phosphoribosyl-N-formylglycinamide + L-Glutamine + H2O <=> ADP + Orthophosphate + 2-(Formamido)-N1-(5'-phosphoribosyl)acetamidine + L-Glutamate (R04463, EC 6.3.5.3). Catalysed by phosphoribosylformylglycinamidine synthase: purL (spyM18_0026).
Step 5: 2-(Formamido)-N1-(5'-phosphoribosyl)acetamidine <=> Aminoimidazole ribotide. ATP + 2-(Formamido)-N1-(5'-phosphoribosyl)acetamidine <=> ADP + Orthophosphate + Aminoimidazole ribotide (R04208, EC 6.3.3.1). Catalysed by phosphoribosylformylglycinamidine cyclo-ligase: purM (spyM18_0028).
Step 6: Aminoimidazole ribotide <=> 5-Carboxyamino-1-(5-phospho-D-ribosyl)imidazole. ATP + Aminoimidazole ribotide + HCO3- <=> ADP + Orthophosphate + 5-Carboxyamino-1-(5-phospho-D-ribosyl)imidazole (R07404, EC 6.3.4.18). Catalysed by 5-(carboxyamino)imidazole ribonucleotide synthase: purK (spyM18_0034).
Step 7: 5-Carboxyamino-1-(5-phospho-D-ribosyl)imidazole <=> 1-(5-Phospho-D-ribosyl)-5-amino-4-imidazolecarboxylate (R07405, EC 5.4.99.18). Catalysed by 5-(carboxyamino)imidazole ribonucleotide mutase: purE (spyM18_0033).
Step 8: 1-(5-Phospho-D-ribosyl)-5-amino-4-imidazolecarboxylate <=> 1-(5'-Phosphoribosyl)-5-amino-4-(N-succinocarboxamide)-imidazole. ATP + 1-(5-Phospho-D-ribosyl)-5-amino-4-imidazolecarboxylate + L-Aspartate <=> ADP + Orthophosphate + 1-(5'-Phosphoribosyl)-5-amino-4-(N-succinocarboxamide)-imidazole (R04591, EC 6.3.2.6). Catalysed by phosphoribosylaminoimidazole-succinocarboxamide synthase: purC (spyM18_0025).
Step 9: 1-(5'-Phosphoribosyl)-5-amino-4-(N-succinocarboxamide)-imidazole <=> 1-(5'-Phosphoribosyl)-5-amino-4-imidazolecarboxamide. 1-(5'-Phosphoribosyl)-5-amino-4-(N-succinocarboxamide)-imidazole <=> Fumarate + 1-(5'-Phosphoribosyl)-5-amino-4-imidazolecarboxamide (R04559, EC 4.3.2.2). Catalysed by adenylosuccinate lyase: purB (spyM18_0037).
Step 10: 1-(5'-Phosphoribosyl)-5-amino-4-imidazolecarboxamide <=> 1-(5'-Phosphoribosyl)-5-formamido-4-imidazolecarboxamide. 10-Formyltetrahydrofolate + 1-(5'-Phosphoribosyl)-5-amino-4-imidazolecarboxamide <=> Tetrahydrofolate + 1-(5'-Phosphoribosyl)-5-formamido-4-imidazolecarboxamide (R04560, EC 2.1.2.3). Catalysed by phosphoribosylaminoimidazolecarboxamide formyltransferase / IMP cyclohydrolase: purH (spyM18_0030).
Step 11: 1-(5'-Phosphoribosyl)-5-formamido-4-imidazolecarboxamide <=> IMP. IMP + H2O <=> 1-(5'-Phosphoribosyl)-5-formamido-4-imidazolecarboxamide (R01127, EC 3.5.4.10). Catalysed by phosphoribosylaminoimidazolecarboxamide formyltransferase / IMP cyclohydrolase: purH.

Glycolysis (Embden-Meyerhof pathway), glucose => pyruvate (module M00001, complete in this genome):
Step 1: alpha-D-Glucose <=> alpha-D-Glucose 6-phosphate. ATP + alpha-D-Glucose <=> ADP + alpha-D-Glucose 6-phosphate (R01786, EC 2.7.1.2). Catalysed by glucokinase: spyM18_1546.
Step 2: alpha-D-Glucose 6-phosphate <=> D-Fructose 6-phosphate (R13199, EC 5.3.1.9). Catalysed by glucose-6-phosphate isomerase: pgi (spyM18_0204).
Step 3: D-Fructose 6-phosphate <=> D-Fructose 1,6-bisphosphate. ATP + D-Fructose 6-phosphate <=> ADP + D-Fructose 1,6-bisphosphate (R00756, EC 2.7.1.11). Catalysed by 6-phosphofructokinase 1: pfk (spyM18_1231).
Step 4: D-Fructose 1,6-bisphosphate <=> Glycerone phosphate + D-Glyceraldehyde 3-phosphate (R01068, EC 4.1.2.13). Catalysed by fructose-bisphosphate aldolase, class II: spyM18_1954.
Step 5: Glycerone phosphate <=> D-Glyceraldehyde 3-phosphate. D-Glyceraldehyde 3-phosphate <=> Glycerone phosphate (R01015, EC 5.3.1.1). Catalysed by triosephosphate isomerase (TIM): tpiA (spyM18_0680).
Step 6: D-Glyceraldehyde 3-phosphate <=> 3-Phospho-D-glyceroyl phosphate. D-Glyceraldehyde 3-phosphate + Orthophosphate + NAD+ <=> 3-Phospho-D-glyceroyl phosphate + NADH + H+ (R01061, EC 1.2.1.12). Catalysed by glyceraldehyde 3-phosphate dehydrogenase (phosphorylating): gapA (spyM18_0261).
Step 7: 3-Phospho-D-glyceroyl phosphate <=> 3-Phospho-D-glycerate. ATP + 3-Phospho-D-glycerate <=> ADP + 3-Phospho-D-glyceroyl phosphate (R01512, EC 2.7.2.3). Catalysed by phosphoglycerate kinase: pgk (spyM18_1946).
Step 8: 3-Phospho-D-glycerate <=> 2-Phospho-D-glycerate. 2-Phospho-D-glycerate <=> 3-Phospho-D-glycerate (R01518, EC 5.4.2.11). Catalysed by 2,3-bisphosphoglycerate-dependent phosphoglycerate mutase: spyM18_1439.
Step 9: 2-Phospho-D-glycerate <=> Phosphoenolpyruvate. 2-Phospho-D-glycerate <=> Phosphoenolpyruvate + H2O (R00658, EC 4.2.1.11). Catalysed by enolase 1/2/3: eno (spyM18_0798).
Step 10: Phosphoenolpyruvate <=> Pyruvate. ATP + Pyruvate <=> ADP + Phosphoenolpyruvate (R00200, EC 2.7.1.40). Catalysed by pyruvate kinase: pyk (spyM18_1230).

Deoxyribonucleotide biosynthesis, ADP/GDP/CDP/UDP => dATP/dGTP/dCTP/dUTP (module M00053, complete in this genome):
Step 1: ADP <=> dADP. dADP + Thioredoxin disulfide + H2O <=> Thioredoxin + ADP (R02017, EC 1.17.4.1). Catalysed by ribonucleoside-diphosphate reductase alpha chain: spyM18_0472, nrdE (spyM18_1387); ribonucleoside-diphosphate reductase beta chain: nrdF (spyM18_0470), nrdF (spyM18_1389).
Step 2: dADP <=> dATP. ATP + dADP <=> ADP + dATP (R01137, EC 2.7.4.6). Catalysed by nucleoside-diphosphate kinase: spyM18_0924.
Step 3: New starting compound: GDP <=> dGDP. dGDP + Thioredoxin disulfide + H2O <=> GDP + Thioredoxin (R02019, EC 1.17.4.1). Catalysed by ribonucleoside-diphosphate reductase alpha chain: spyM18_0472, nrdE; ribonucleoside-diphosphate reductase beta chain: nrdF.
Step 4: dGDP <=> dGTP. ATP + dGDP <=> ADP + dGTP (R01857, EC 2.7.4.6). Catalysed by nucleoside-diphosphate kinase: spyM18_0924.
Step 5: New starting compound: CDP <=> dCDP. dCDP + Thioredoxin disulfide + H2O <=> Thioredoxin + CDP (R02024, EC 1.17.4.1). Catalysed by ribonucleoside-diphosphate reductase alpha chain: spyM18_0472, nrdE; ribonucleoside-diphosphate reductase beta chain: nrdF.
Step 6: dCDP <=> dCTP. ATP + dCDP <=> ADP + dCTP (R02326, EC 2.7.4.6). Catalysed by nucleoside-diphosphate kinase: spyM18_0924.
Step 7: New starting compound: UDP <=> dUDP. dUDP + Thioredoxin disulfide + H2O <=> Thioredoxin + UDP (R02018, EC 1.17.4.1). Catalysed by ribonucleoside-diphosphate reductase alpha chain: spyM18_0472, nrdE; ribonucleoside-diphosphate reductase beta chain: nrdF.
Step 8: dUDP <=> dUTP. ATP + dUDP <=> ADP + dUTP (R02331, EC 2.7.4.6). Catalysed by nucleoside-diphosphate kinase: spyM18_0924.

Shikimate pathway, phosphoenolpyruvate + erythrose-4P => chorismate (module M00022, complete in this genome):
Step 1: Phosphoenolpyruvate + D-Erythrose 4-phosphate <=> 2-Dehydro-3-deoxy-D-arabino-heptonate 7-phosphate. Phosphoenolpyruvate + D-Erythrose 4-phosphate + H2O <=> 2-Dehydro-3-deoxy-D-arabino-heptonate 7-phosphate + Orthophosphate (R01826, EC 2.5.1.54). Catalysed by 3-deoxy-7-phosphoheptulonate synthase: aroA (spyM18_1585).
Step 2: 2-Dehydro-3-deoxy-D-arabino-heptonate 7-phosphate <=> 3-Dehydroquinate. 2-Dehydro-3-deoxy-D-arabino-heptonate 7-phosphate <=> 3-Dehydroquinate + Orthophosphate (R03083, EC 4.2.3.4). Catalysed by 3-dehydroquinate synthase: aroB (spyM18_1586).
Step 3: 3-Dehydroquinate <=> 3-Dehydroshikimate. 3-Dehydroquinate <=> 3-Dehydroshikimate + H2O (R03084, EC 4.2.1.10). Catalysed by 3-dehydroquinate dehydratase I: aroD (spyM18_0871).
Step 4: 3-Dehydroshikimate <=> Shikimate. Shikimate + NADP+ <=> 3-Dehydroshikimate + NADPH + H+ (R02413, EC 1.1.1.25). Catalysed by shikimate dehydrogenase: aroD (spyM18_0600).
Step 5: Shikimate <=> Shikimate 3-phosphate. ATP + Shikimate <=> ADP + Shikimate 3-phosphate (R02412, EC 2.7.1.71). Catalysed by shikimate kinase: aroK (spyM18_1363).
Step 6: Shikimate 3-phosphate <=> 5-O-(1-Carboxyvinyl)-3-phosphoshikimate. Phosphoenolpyruvate + Shikimate 3-phosphate <=> Orthophosphate + 5-O-(1-Carboxyvinyl)-3-phosphoshikimate (R03460, EC 2.5.1.19). Catalysed by 3-phosphoshikimate 1-carboxyvinyltransferase: aroA (spyM18_1364).
Step 7: 5-O-(1-Carboxyvinyl)-3-phosphoshikimate <=> Chorismate. 5-O-(1-Carboxyvinyl)-3-phosphoshikimate <=> Chorismate + Orthophosphate (R01714, EC 4.2.3.5). Catalysed by chorismate synthase: aroC (spyM18_0872).

UDP-MurNAc biosynthesis, Fru-6P => UDP-MurNAc (module M00995, complete in this genome):
Step 1: D-Fructose 6-phosphate <=> D-Glucosamine 6-phosphate. L-Glutamine + D-Fructose 6-phosphate <=> L-Glutamate + D-Glucosamine 6-phosphate (R00768, EC 2.6.1.16). Catalysed by glutamine---fructose-6-phosphate transaminase (isomerizing): glmS (spyM18_1228).
Step 2: D-Glucosamine 6-phosphate <=> alpha-D-Glucosamine 1-phosphate. alpha-D-Glucosamine 1-phosphate <=> D-Glucosamine 6-phosphate (R02060, EC 5.4.2.10). Catalysed by phosphoglucosamine mutase: spyM18_1020.
Step 3: alpha-D-Glucosamine 1-phosphate <=> N-Acetyl-alpha-D-glucosamine 1-phosphate. Acetyl-CoA + alpha-D-Glucosamine 1-phosphate <=> CoA + N-Acetyl-alpha-D-glucosamine 1-phosphate (R05332, EC 2.3.1.157). Catalysed by bifunctional UDP-N-acetylglucosamine pyrophosphorylase / glucosamine-1-phosphate N-acetyltransferase: glmU (spyM18_0486).
Step 4: N-Acetyl-alpha-D-glucosamine 1-phosphate <=> UDP-N-acetyl-alpha-D-glucosamine. UTP + N-Acetyl-alpha-D-glucosamine 1-phosphate <=> Diphosphate + UDP-N-acetyl-alpha-D-glucosamine (R00416, EC 2.7.7.23). Catalysed by bifunctional UDP-N-acetylglucosamine pyrophosphorylase / glucosamine-1-phosphate N-acetyltransferase: glmU.
Step 5: UDP-N-acetyl-alpha-D-glucosamine <=> UDP-N-acetyl-3-(1-carboxyvinyl)-D-glucosamine. Phosphoenolpyruvate + UDP-N-acetyl-alpha-D-glucosamine <=> UDP-N-acetyl-3-(1-carboxyvinyl)-D-glucosamine + Orthophosphate (R00660, EC 2.5.1.7). Catalysed by UDP-N-acetylglucosamine 1-carboxyvinyltransferase: murA (spyM18_0821), murA (spyM18_1371).
Step 6: UDP-N-acetyl-3-(1-carboxyvinyl)-D-glucosamine <=> UDP-N-acetylmuramate. UDP-N-acetylmuramate + NAD+ <=> UDP-N-acetyl-3-(1-carboxyvinyl)-D-glucosamine + NADH + H+ (R03191, EC 1.3.1.98). Catalysed by UDP-N-acetylmuramate dehydrogenase: murB (spyM18_1063). Alternatively: UDP-N-acetylmuramate + NADP+ <=> UDP-N-acetyl-3-(1-carboxyvinyl)-D-glucosamine + NADPH + H+ (R03192, EC 1.3.1.98). Catalysed by UDP-N-acetylmuramate dehydrogenase: murB.

Pyrimidine deoxyribonucleotide biosynthesis, UDP => dTTP (module M00938, complete in this genome):
Step 1: UDP <=> dUDP. Reaction R02018 (spyM18_0472, nrdE, nrdF), as in step 7 of module M00053.
Step 2: dUDP <=> dUTP. Reaction R02331 (spyM18_0924), as in step 8 of module M00053.
Step 3: dUTP <=> dUMP. dUTP + H2O <=> dUMP + Diphosphate (R02100, EC 3.6.1.23). Catalysed by dUTP diphosphatase: dut (spyM18_0219).
Step 4: dUMP <=> dTMP. dUMP + 5,10-Methylenetetrahydrofolate <=> Dihydrofolate + dTMP (R02101, EC 2.1.1.45). Catalysed by thymidylate synthase: thyA (spyM18_0943).
Step 5: dTMP <=> dTDP. ATP + dTMP <=> ADP + dTDP (R02094, EC 2.7.4.9). Catalysed by dTMP kinase: tdk (spyM18_0449).
Step 6: dTDP <=> dTTP. ATP + dTDP <=> ADP + dTTP (R02093, EC 2.7.4.6). Catalysed by nucleoside-diphosphate kinase: spyM18_0924.

Guanine ribonucleotide biosynthesis, IMP => GDP,GTP (module M00050, complete in this genome):
Step 1: IMP <=> Xanthosine 5'-phosphate. IMP + NAD+ + H2O <=> Xanthosine 5'-phosphate + NADH + H+ (R01130, EC 1.1.1.205). Catalysed by IMP dehydrogenase: impd (spyM18_2244).
Step 2: Xanthosine 5'-phosphate <=> GMP. ATP + Xanthosine 5'-phosphate + Ammonia <=> AMP + Diphosphate + GMP (R01230, EC 6.3.5.2). Catalysed by GMP synthase (glutamine-hydrolysing): guaA (spyM18_1155). Alternatively: ATP + Xanthosine 5'-phosphate + L-Glutamine + H2O <=> AMP + Diphosphate + GMP + L-Glutamate (R01231, EC 6.3.5.2). Catalysed by GMP synthase (glutamine-hydrolysing): guaA.
Step 3: GMP <=> GDP. ATP + GMP <=> ADP + GDP (R00332, EC 2.7.4.8). Catalysed by guanylate kinase: gmk (spyM18_1642).
Step 4: GDP <=> GTP. ATP + GDP <=> ADP + GTP (R00330, EC 2.7.4.6). Catalysed by nucleoside-diphosphate kinase: spyM18_0924.

Pyrimidine ribonucleotide biosynthesis, UMP => UDP/UTP,CDP/CTP (module M00052, complete in this genome):
Step 1: UMP <=> UDP. ATP + UMP <=> ADP + UDP (R00158, EC 2.7.4.22). Catalysed by uridylate kinase: pyrH (spyM18_0505).
Step 2: UDP <=> UTP. ATP + UDP <=> ADP + UTP (R00156, EC 2.7.4.6). Catalysed by nucleoside-diphosphate kinase: spyM18_0924.
Step 3: UTP <=> CTP. ATP + UTP + Ammonia <=> ADP + Orthophosphate + CTP (R00571, EC 6.3.4.2). Catalysed by CTP synthase: pyrG (spyM18_1959). Alternatively: ATP + UTP + L-Glutamine + H2O <=> ADP + Orthophosphate + CTP + L-Glutamate (R00573, EC 6.3.4.2). Catalysed by CTP synthase: pyrG.
Step 4: CTP <=> CDP. ATP + CDP <=> ADP + CTP (R00570, EC 2.7.4.6). Catalysed by nucleoside-diphosphate kinase: spyM18_0924.

Histidine degradation, histidine => N-formiminoglutamate => glutamate (module M00045, complete in this genome):
Step 1: L-Histidine <=> Urocanate. L-Histidine <=> Urocanate + Ammonia (R01168, EC 4.3.1.3). Catalysed by histidine ammonia-lyase: spyM18_2147.
Step 2: Urocanate <=> 4-Imidazolone-5-propanoate. 4-Imidazolone-5-propanoate <=> Urocanate + H2O (R02914, EC 4.2.1.49). Catalysed by urocanate hydratase: hutU (spyM18_2141).
Step 3: 4-Imidazolone-5-propanoate <=> N-Formimino-L-glutamate. 4-Imidazolone-5-propanoate + H2O <=> N-Formimino-L-glutamate (R02288, EC 3.5.2.7). Catalysed by imidazolonepropionase: hutI (spyM18_2139).
Step 4: N-Formimino-L-glutamate <=> N-Formyl-L-glutamate. Reaction R02286. No gene is listed for this step.
Step 5: N-Formyl-L-glutamate <=> L-Glutamate. Reaction R00525. No gene is listed for this step.
Alternative to steps 4-5: N-Formimino-L-glutamate <=> L-Glutamate. N-Formimino-L-glutamate + H2O <=> L-Glutamate + Formamide (R02285, EC 3.5.3.8). Catalysed by formiminoglutamase: spyM18_2148. Alternatively: 5-Formiminotetrahydrofolate + L-Glutamate <=> Tetrahydrofolate + N-Formimino-L-glutamate (R02287, EC 2.1.2.5). Catalysed by glutamate formiminotransferase / 5-formyltetrahydrofolate cyclo-ligase: spyM18_2142.

Pentose phosphate pathway, non-oxidative phase, fructose-6P => ribose-5P (module M00007, complete in this genome):
Step 1: D-Fructose 6-phosphate + D-Glyceraldehyde 3-phosphate <=> D-Erythrose 4-phosphate + D-Xylulose 5-phosphate (R01067, EC 2.2.1.1). Catalysed by transketolase: spyM18_1687.
Step 2: D-Erythrose 4-phosphate + D-Fructose 6-phosphate <=> Sedoheptulose 7-phosphate + D-Glyceraldehyde 3-phosphate. Sedoheptulose 7-phosphate + D-Glyceraldehyde 3-phosphate <=> D-Erythrose 4-phosphate + D-Fructose 6-phosphate (R08575, EC 2.2.1.2). Catalysed by transaldolase: spyM18_1689, spyM18_2015.
Step 3: Sedoheptulose 7-phosphate + D-Glyceraldehyde 3-phosphate <=> D-Ribose 5-phosphate + D-Xylulose 5-phosphate (R01641, EC 2.2.1.1). Catalysed by transketolase: spyM18_1687.
Step 4: D-Xylulose 5-phosphate <=> D-Ribulose 5-phosphate. D-Ribulose 5-phosphate <=> D-Xylulose 5-phosphate (R01529, EC 5.1.3.1). Catalysed by ribulose-phosphate 3-epimerase: spyM18_0248.
Step 5: D-Ribulose 5-phosphate <=> D-Ribose 5-phosphate. D-Ribose 5-phosphate <=> D-Ribulose 5-phosphate (R01056, EC 5.3.1.6). Catalysed by ribose 5-phosphate isomerase A: rpiA (spyM18_0950).

Ascorbate degradation, ascorbate => D-xylulose-5P (module M00550, complete in this genome):
Step 1: Ascorbate <=> L-Ascorbate 6-phosphate. Protein N(pi)-phospho-L-histidine + Ascorbate <=> Protein histidine + L-Ascorbate 6-phosphate (R07671, EC 2.7.1.194). Catalysed by ascorbate PTS system EIIA or EIIAB component: spyM18_0175, spyM18_2018; ascorbate PTS system EIIB component: spyM18_0174, spyM18_2017; ascorbate PTS system EIIC component: spyM18_0173, spyM18_2016.
Step 2: L-Ascorbate 6-phosphate <=> 3-Dehydro-L-gulonate 6-phosphate. L-Ascorbate 6-phosphate + H2O <=> 3-Dehydro-L-gulonate 6-phosphate (R07677, EC 3.1.1.-). Catalysed by L-ascorbate 6-phosphate lactonase: spyM18_0180.
Step 3: 3-Dehydro-L-gulonate 6-phosphate <=> L-Xylulose 5-phosphate. 3-Dehydro-L-gulonate 6-phosphate + H+ <=> L-Xylulose 5-phosphate + CO2 (R07125, EC 4.1.1.85). Catalysed by 3-dehydro-L-gulonate-6-phosphate decarboxylase: spyM18_0176.
Step 4: L-Xylulose 5-phosphate <=> L-Ribulose 5-phosphate. L-Ribulose 5-phosphate <=> L-Xylulose 5-phosphate (R03244, EC 5.1.3.22). Catalysed by L-ribulose-5-phosphate 3-epimerase: spyM18_0177.
Step 5: L-Ribulose 5-phosphate <=> D-Xylulose 5-phosphate (R05850, EC 5.1.3.4). Catalysed by L-ribulose-5-phosphate 4-epimerase: spyM18_0178.

Adenine ribonucleotide biosynthesis, IMP => ADP,ATP (module M00049, complete in this genome):
Step 1: IMP <=> N6-(1,2-Dicarboxyethyl)-AMP. GTP + IMP + L-Aspartate <=> GDP + Orthophosphate + N6-(1,2-Dicarboxyethyl)-AMP (R01135, EC 6.3.4.4). Catalysed by adenylosuccinate synthase: spyM18_0156.
Step 2: N6-(1,2-Dicarboxyethyl)-AMP <=> AMP. N6-(1,2-Dicarboxyethyl)-AMP <=> Fumarate + AMP (R01083, EC 4.3.2.2). Catalysed by adenylosuccinate lyase: purB.
Step 3: AMP <=> ADP. ATP + AMP <=> 2 ADP (R00127, EC 2.7.4.3). Catalysed by adenylate kinase: adk (spyM18_0074).
Step 4: ADP <=> ATP. ATP + NDP <=> ADP + Nucleoside triphosphate (R00331, EC 2.7.4.6). Catalysed by nucleoside-diphosphate kinase: spyM18_0924.

C1-unit interconversion, prokaryotes (module M00140, complete in this genome):
Step 1: Tetrahydrofolate <=> 5,10-Methylenetetrahydrofolate. 5,10-Methylenetetrahydrofolate + Glycine + H2O <=> Tetrahydrofolate + L-Serine (R00945, EC 2.1.2.1). Catalysed by glycine hydroxymethyltransferase: glyA (spyM18_1105).
Step 2: 5,10-Methylenetetrahydrofolate <=> 5,10-Methenyltetrahydrofolate. 5,10-Methylenetetrahydrofolate + NADP+ <=> 5,10-Methenyltetrahydrofolate + NADPH (R01220, EC 1.5.1.5). Catalysed by methylenetetrahydrofolate dehydrogenase (NADP+) / methenyltetrahydrofolate cyclohydrolase: folD (spyM18_1520).
Step 3: 5,10-Methenyltetrahydrofolate <=> 10-Formyltetrahydrofolate. 5,10-Methenyltetrahydrofolate + H2O <=> 10-Formyltetrahydrofolate + H+ (R01655, EC 3.5.4.9). Catalysed by methylenetetrahydrofolate dehydrogenase (NADP+) / methenyltetrahydrofolate cyclohydrolase: folD; methenyltetrahydrofolate cyclohydrolase: spyM18_2143.
Step 4: 10-Formyltetrahydrofolate <=> Tetrahydrofolate. Tetrahydrofolate + Formate + ATP <=> ADP + Orthophosphate + 10-Formyltetrahydrofolate (R00943, EC 6.3.4.3). Catalysed by formate--tetrahydrofolate ligase: fhs (spyM18_1165), spyM18_2144.

Coenzyme A biosynthesis, pantothenate => CoA (module M00120, complete in this genome):
Step 1: Pantothenate <=> D-4'-Phosphopantothenate. ATP + Pantothenate <=> ADP + D-4'-Phosphopantothenate (R03018, EC 2.7.1.33). Catalysed by type I pantothenate kinase: coaA (spyM18_1183).
Step 2: D-4'-Phosphopantothenate <=> (R)-4'-Phosphopantothenoyl-L-cysteine. CTP + D-4'-Phosphopantothenate + L-Cysteine <=> CMP + Diphosphate + (R)-4'-Phosphopantothenoyl-L-cysteine (R04231, EC 6.3.2.5). Catalysed by phosphopantothenate---cysteine ligase (CTP): dfpB (spyM18_1173).
Step 3: (R)-4'-Phosphopantothenoyl-L-cysteine <=> Pantetheine 4'-phosphate. (R)-4'-Phosphopantothenoyl-L-cysteine <=> Pantetheine 4'-phosphate + CO2 (R03269, EC 4.1.1.36). Catalysed by phosphopantothenoylcysteine decarboxylase: dfp (spyM18_1174).
Step 4: Pantetheine 4'-phosphate <=> Dephospho-CoA. ATP + Pantetheine 4'-phosphate <=> Diphosphate + Dephospho-CoA (R03035, EC 2.7.7.3). Catalysed by pantetheine-phosphate adenylyltransferase: spyM18_1554.
Step 5: Dephospho-CoA <=> CoA. ATP + Dephospho-CoA <=> ADP + CoA (R00130, EC 2.7.1.24). Catalysed by dephospho-CoA kinase: spyM18_0556.
